A KEGG organism pathway
Organism: Muriicola soli (Prokaryotes > Bacteria > Bacteroidota > Muriicola) (part 4 of 6)
Derived from the reference map by orthology, which does not show that the pathway is active here.

Further reactions
  (3R)-3-Hydroxydecanoyl-[acyl-carrier protein] <=> trans-Dec-2-enoyl-[acp]. (3R)-3-Hydroxydecanoyl-[acyl-carrier protein] <=> trans-Dec-2-enoyl-[acp] + H2O (R04535, EC 4.2.1.59). Catalysed by 3-hydroxyacyl-[acyl-carrier-protein] dehydratase: EQY75_06050; UDP-3-O-[3-hydroxymyristoyl] N-acetylglucosamine deacetylase / 3-hydroxyacyl-[acyl-carrier-protein] dehydratase: EQY75_06600.
  trans-Dec-2-enoyl-[acp] <=> Decanoyl-[acp]. Decanoyl-[acp] + NAD+ <=> trans-Dec-2-enoyl-[acp] + NADH + H+ (R04961, EC 1.3.1.9). Catalysed by enoyl-[acyl-carrier protein] reductase I: EQY75_07405; enoyl-[acyl-carrier protein] reductase II: EQY75_03815.
  trans-Dec-2-enoyl-[acp] <=> Decanoyl-[acp]. Decanoyl-[acp] + NADP+ <=> trans-Dec-2-enoyl-[acp] + NADPH + H+ (R04962, EC 1.3.1.10, 1.3.1.104). Catalysed by enoyl-[acyl-carrier protein] reductase I: EQY75_07405; enoyl-[acyl-carrier protein] reductase III: EQY75_06045.
  3-Oxododecanoyl-[acp] <=> (3R)-3-Hydroxydodecanoyl-[acyl-carrier protein]. (3R)-3-Hydroxydodecanoyl-[acyl-carrier protein] + NADP+ <=> 3-Oxododecanoyl-[acp] + NADPH + H+ (R04964, EC 1.1.1.100). Catalysed by 3-oxoacyl-[acyl-carrier protein] reductase: EQY75_06200, fabG, EQY75_10290.
  (3R)-3-Hydroxydodecanoyl-[acyl-carrier protein] <=> trans-Dodec-2-enoyl-[acp]. (3R)-3-Hydroxydodecanoyl-[acyl-carrier protein] <=> trans-Dodec-2-enoyl-[acp] + H2O (R04965, EC 4.2.1.59). Catalysed by 3-hydroxyacyl-[acyl-carrier-protein] dehydratase: EQY75_06050; UDP-3-O-[3-hydroxymyristoyl] N-acetylglucosamine deacetylase / 3-hydroxyacyl-[acyl-carrier-protein] dehydratase: EQY75_06600.
  trans-Dodec-2-enoyl-[acp] <=> Dodecanoyl-[acyl-carrier protein]. Dodecanoyl-[acyl-carrier protein] + NAD+ <=> trans-Dodec-2-enoyl-[acp] + NADH + H+ (R04724, EC 1.3.1.9). Catalysed by enoyl-[acyl-carrier protein] reductase I: EQY75_07405; enoyl-[acyl-carrier protein] reductase II: EQY75_03815.
  trans-Dodec-2-enoyl-[acp] <=> Dodecanoyl-[acyl-carrier protein]. Dodecanoyl-[acyl-carrier protein] + NADP+ <=> trans-Dodec-2-enoyl-[acp] + NADPH + H+ (R04725, EC 1.3.1.10, 1.3.1.104). Catalysed by enoyl-[acyl-carrier protein] reductase I: EQY75_07405; enoyl-[acyl-carrier protein] reductase III: EQY75_06045.
  3-Oxotetradecanoyl-[acp] <=> (3R)-3-Hydroxytetradecanoyl-[acyl-carrier protein]. (3R)-3-Hydroxytetradecanoyl-[acyl-carrier protein] + NADP+ <=> 3-Oxotetradecanoyl-[acp] + NADPH + H+ (R04566, EC 1.1.1.100). Catalysed by 3-oxoacyl-[acyl-carrier protein] reductase: EQY75_06200, fabG, EQY75_10290.
  (3R)-3-Hydroxytetradecanoyl-[acyl-carrier protein] <=> trans-Tetradec-2-enoyl-[acp]. (3R)-3-Hydroxytetradecanoyl-[acyl-carrier protein] <=> trans-Tetradec-2-enoyl-[acp] + H2O (R04568, EC 4.2.1.59). Catalysed by 3-hydroxyacyl-[acyl-carrier-protein] dehydratase: EQY75_06050; UDP-3-O-[3-hydroxymyristoyl] N-acetylglucosamine deacetylase / 3-hydroxyacyl-[acyl-carrier-protein] dehydratase: EQY75_06600.
  trans-Tetradec-2-enoyl-[acp] <=> Tetradecanoyl-[acp]. Tetradecanoyl-[acp] + NAD+ <=> trans-Tetradec-2-enoyl-[acp] + NADH + H+ (R04966, EC 1.3.1.9). Catalysed by enoyl-[acyl-carrier protein] reductase I: EQY75_07405; enoyl-[acyl-carrier protein] reductase II: EQY75_03815.
  trans-Tetradec-2-enoyl-[acp] <=> Tetradecanoyl-[acp]. Tetradecanoyl-[acp] + NADP+ <=> trans-Tetradec-2-enoyl-[acp] + NADPH + H+ (R04967, EC 1.3.1.10, 1.3.1.104). Catalysed by enoyl-[acyl-carrier protein] reductase I: EQY75_07405; enoyl-[acyl-carrier protein] reductase III: EQY75_06045.
  3-Oxohexadecanoyl-[acp] <=> (3R)-3-Hydroxypalmitoyl-[acyl-carrier protein]. (3R)-3-Hydroxypalmitoyl-[acyl-carrier protein] + NADP+ <=> 3-Oxohexadecanoyl-[acp] + NADPH + H+ (R04543, EC 1.1.1.100). Catalysed by 3-oxoacyl-[acyl-carrier protein] reductase: EQY75_06200, fabG, EQY75_10290.
  (3R)-3-Hydroxypalmitoyl-[acyl-carrier protein] <=> trans-Hexadec-2-enoyl-[acp]. (3R)-3-Hydroxypalmitoyl-[acyl-carrier protein] <=> trans-Hexadec-2-enoyl-[acp] + H2O (R04544, EC 4.2.1.59). Catalysed by 3-hydroxyacyl-[acyl-carrier-protein] dehydratase: EQY75_06050; UDP-3-O-[3-hydroxymyristoyl] N-acetylglucosamine deacetylase / 3-hydroxyacyl-[acyl-carrier-protein] dehydratase: EQY75_06600.
  trans-Hexadec-2-enoyl-[acp] <=> Hexadecanoyl-[acp]. Hexadecanoyl-[acp] + NAD+ <=> trans-Hexadec-2-enoyl-[acp] + NADH + H+ (R04969, EC 1.3.1.9). Catalysed by enoyl-[acyl-carrier protein] reductase I: EQY75_07405; enoyl-[acyl-carrier protein] reductase II: EQY75_03815.
  trans-Hexadec-2-enoyl-[acp] <=> Hexadecanoyl-[acp]. Hexadecanoyl-[acp] + NADP+ <=> trans-Hexadec-2-enoyl-[acp] + NADPH + H+ (R04970, EC 1.3.1.10, 1.3.1.104). Catalysed by enoyl-[acyl-carrier protein] reductase I: EQY75_07405; enoyl-[acyl-carrier protein] reductase III: EQY75_06045.
  (S)-3-Hydroxyhexadecanoyl-CoA <=> 3-Oxopalmitoyl-CoA. (S)-3-Hydroxyhexadecanoyl-CoA + NAD+ <=> 3-Oxopalmitoyl-CoA + NADH + H+ (R04737, EC 1.1.1.35). Catalysed by 3-hydroxyacyl-CoA dehydrogenase: EQY75_07975.
  3-Oxopalmitoyl-CoA <=> Tetradecanoyl-CoA + Acetyl-CoA. Tetradecanoyl-CoA + Acetyl-CoA <=> CoA + 3-Oxopalmitoyl-CoA (R03991, EC 2.3.1.16). Catalysed by acetyl-CoA acyltransferase: EQY75_07980.
  (S)-3-Hydroxytetradecanoyl-CoA <=> 3-Oxotetradecanoyl-CoA. (S)-3-Hydroxytetradecanoyl-CoA + NAD+ <=> 3-Oxotetradecanoyl-CoA + NADH (R04739, EC 1.1.1.35). Catalysed by 3-hydroxyacyl-CoA dehydrogenase: EQY75_07975.
  3-Oxotetradecanoyl-CoA <=> Lauroyl-CoA + Acetyl-CoA. Lauroyl-CoA + Acetyl-CoA <=> CoA + 3-Oxotetradecanoyl-CoA (R03858, EC 2.3.1.16). Catalysed by acetyl-CoA acyltransferase: EQY75_07980.
  (S)-3-Hydroxydodecanoyl-CoA <=> 3-Oxododecanoyl-CoA. (S)-3-Hydroxydodecanoyl-CoA + NAD+ <=> 3-Oxododecanoyl-CoA + NADH + H+ (R04741, EC 1.1.1.35). Catalysed by 3-hydroxyacyl-CoA dehydrogenase: EQY75_07975.
  3-Oxododecanoyl-CoA <=> Decanoyl-CoA + Acetyl-CoA. Decanoyl-CoA + Acetyl-CoA <=> CoA + 3-Oxododecanoyl-CoA (R04742, EC 2.3.1.16). Catalysed by acetyl-CoA acyltransferase: EQY75_07980.
  (S)-Hydroxydecanoyl-CoA <=> 3-Oxodecanoyl-CoA. (S)-Hydroxydecanoyl-CoA + NAD+ <=> 3-Oxodecanoyl-CoA + NADH + H+ (R04743, EC 1.1.1.35). Catalysed by 3-hydroxyacyl-CoA dehydrogenase: EQY75_07975.
  3-Oxodecanoyl-CoA <=> Octanoyl-CoA + Acetyl-CoA. Octanoyl-CoA + Acetyl-CoA <=> CoA + 3-Oxodecanoyl-CoA (R03778, EC 2.3.1.16). Catalysed by acetyl-CoA acyltransferase: EQY75_07980.
  (S)-3-Hydroxyoctanoyl-CoA <=> 3-Oxooctanoyl-CoA. (S)-3-Hydroxyoctanoyl-CoA + NAD+ <=> 3-Oxooctanoyl-CoA + NADH + H+ (R04745, EC 1.1.1.35). Catalysed by 3-hydroxyacyl-CoA dehydrogenase: EQY75_07975.
  3-Oxooctanoyl-CoA <=> Hexanoyl-CoA + Acetyl-CoA. Hexanoyl-CoA + Acetyl-CoA <=> CoA + 3-Oxooctanoyl-CoA (R04747, EC 2.3.1.16). Catalysed by acetyl-CoA acyltransferase: EQY75_07980.
  (S)-Hydroxyhexanoyl-CoA <=> 3-Oxohexanoyl-CoA. (S)-Hydroxyhexanoyl-CoA + NAD+ <=> 3-Oxohexanoyl-CoA + NADH + H+ (R04748, EC 1.1.1.35). Catalysed by 3-hydroxyacyl-CoA dehydrogenase: EQY75_07975.
  3-Oxohexanoyl-CoA <=> Butanoyl-CoA + Acetyl-CoA. Acetyl-CoA + Butanoyl-CoA <=> CoA + 3-Oxohexanoyl-CoA (R01177, EC 2.3.1.16, 2.3.1.9). Catalysed by acetyl-CoA C-acetyltransferase: EQY75_04185; acetyl-CoA acyltransferase: EQY75_07980.
  Crotonoyl-CoA <=> (S)-3-Hydroxybutanoyl-CoA. (S)-3-Hydroxybutanoyl-CoA <=> Crotonoyl-CoA + H2O (R03026, EC 4.2.1.150). Catalysed by short-chain-enoyl-CoA hydratase: EQY75_13745.
  (S)-3-Hydroxybutanoyl-CoA <=> Acetoacetyl-CoA. (S)-3-Hydroxybutanoyl-CoA + NAD+ <=> Acetoacetyl-CoA + NADH + H+ (R01975, EC 1.1.1.35). Catalysed by 3-hydroxyacyl-CoA dehydrogenase: EQY75_07975.
  Delta7-Avenasterol <=> 5-Dehydroavenasterol. Delta7-Avenasterol + 2 Ferrocytochrome b5 + Oxygen + 2 H+ <=> 5-Dehydroavenasterol + 2 Ferricytochrome b5 + 2 H2O (R07486, EC 1.14.19.20). Catalysed by Delta7-sterol 5-desaturase: EQY75_06655.
  Episterol <=> 5-Dehydroepisterol. Episterol + 2 Ferrocytochrome b5 + Oxygen + 2 H+ <=> 5-Dehydroepisterol + 2 Ferricytochrome b5 + 2 H2O (R07491, EC 1.14.19.20). Catalysed by Delta7-sterol 5-desaturase: EQY75_06655.
  Lathosterol <=> 7-Dehydrocholesterol. Lathosterol + 2 Ferrocytochrome b5 + Oxygen + 2 H+ <=> 7-Dehydrocholesterol + 2 Ferricytochrome b5 + 2 H2O (R07215, EC 1.14.19.20). Catalysed by Delta7-sterol 5-desaturase: EQY75_06655.
  3-Oxo-OPC8-CoA <=> OPC6-CoA. OPC6-CoA + Acetyl-CoA <=> CoA + 3-Oxo-OPC8-CoA (R07891, EC 2.3.1.16). Catalysed by acetyl-CoA acyltransferase: EQY75_07980.
  3-Oxo-OPC6-CoA <=> OPC4-CoA. OPC4-CoA + Acetyl-CoA <=> CoA + 3-Oxo-OPC6-CoA (R07895, EC 2.3.1.16). Catalysed by acetyl-CoA acyltransferase: EQY75_07980.
  3-Oxo-OPC4-CoA <=> (+)-7-Isojasmonic acid CoA. (+)-7-Isojasmonic acid CoA + Acetyl-CoA <=> CoA + 3-Oxo-OPC4-CoA (R07899, EC 2.3.1.16). Catalysed by acetyl-CoA acyltransferase: EQY75_07980.
  (2S)-Ethylmalonyl-CoA <=> (2R)-Ethylmalonyl-CoA (R09979, EC 5.1.99.1). Catalysed by methylmalonyl-CoA/ethylmalonyl-CoA epimerase: mce.
  2-Oxoglutarate <=> L-Glutamate. L-Glutamate + NADP+ + H2O <=> 2-Oxoglutarate + Ammonia + NADPH + H+ (R00248, EC 1.4.1.13, 1.4.1.4). Catalysed by glutamate dehydrogenase (NADP+): EQY75_12100; glutamate synthase (NADPH) large chain: gltB (EQY75_10480); glutamate synthase (NADPH) small chain: EQY75_10485.
  D-Erythrose 4-phosphate + Glycerone phosphate <=> Sedoheptulose 1,7-bisphosphate. Sedoheptulose 1,7-bisphosphate <=> Glycerone phosphate + D-Erythrose 4-phosphate (R01829, EC 4.1.2.13). Catalysed by fructose-bisphosphate aldolase, class II: fbaA.
  Geranylgeranyl diphosphate <=> Prephytoene diphosphate. 2 Geranylgeranyl diphosphate <=> Diphosphate + Prephytoene diphosphate (R02065, EC 2.5.1.32). Catalysed by 15-cis-phytoene synthase: EQY75_03140.
  Prephytoene diphosphate <=> 15-cis-Phytoene. Prephytoene diphosphate <=> Diphosphate + 15-cis-Phytoene (R04218, EC 2.5.1.32). Catalysed by 15-cis-phytoene synthase: EQY75_03140.
  Glutaryl-CoA <=> Crotonoyl-CoA. Glutaryl-CoA + Electron-transferring flavoprotein <=> Crotonoyl-CoA + Reduced electron-transferring flavoprotein + CO2 (R02488, EC 1.3.8.6). Catalysed by glutaryl-CoA dehydrogenase: EQY75_00770.
  L-2-Aminoadipate 6-semialdehyde <=> L-2-Aminoadipate (R13037). Catalysed by L-aminoadipate-semialdehyde dehydrogenase: EQY75_12255.
  Hydroxypyruvate <=> D-Glycerate. D-Glycerate + NAD+ <=> Hydroxypyruvate + NADH + H+ (R01388, EC 1.1.1.81). Catalysed by glyoxylate/hydroxypyruvate reductase: EQY75_06365.
  D-Glycerate <=> 2-Phospho-D-glycerate. D-Glycerate + ATP <=> 2-Phospho-D-glycerate + ADP (R08572, EC 2.7.1.165). Catalysed by glycerate 2-kinase: EQY75_04360.
  Hydroxypyruvate <=> D-Glycerate. D-Glycerate + NADP+ <=> Hydroxypyruvate + NADPH + H+ (R01392, EC 1.1.1.79, 1.1.1.81). Catalysed by glyoxylate/hydroxypyruvate reductase: EQY75_06365.
  Uridine <=> alpha-D-Ribose 1-phosphate. Uridine + Orthophosphate <=> Uracil + alpha-D-Ribose 1-phosphate (R01876, EC 2.4.2.3). Catalysed by uridine phosphorylase: EQY75_05995.
  Thiamin monophosphate <=> Thiamin diphosphate. ATP + Thiamin monophosphate <=> ADP + Thiamin diphosphate (R00617, EC 2.7.4.16). Catalysed by thiamine-monophosphate kinase: thiL (EQY75_13530).
  2-Methoxy-6-all-trans-polyprenyl-1,4-benzoquinol <=> 5-Methoxy-2-methyl-3-(all-trans-polyprenyl)benzene-1,4-diol. S-Adenosyl-L-methionine + 2-Methoxy-6-all-trans-polyprenyl-1,4-benzoquinol <=> S-Adenosyl-L-homocysteine + 5-Methoxy-2-methyl-3-(all-trans-polyprenyl)benzene-1,4-diol (R09737, EC 2.1.1.201). Catalysed by demethylmenaquinone methyltransferase / 2-methoxy-6-polyprenyl-1,4-benzoquinol methylase: ubiE.
  D-Xylulose <=> D-Xylulose 5-phosphate. ATP + D-Xylulose <=> ADP + D-Xylulose 5-phosphate (R01639, EC 2.7.1.17). Catalysed by xylulokinase: EQY75_11330.
  Cob(II)yrinate a,c diamide <=> Adenosyl cobyrinate a,c diamide. 2 ATP + 2 Cob(II)yrinate a,c diamide + [Reduced NADPH---hemoprotein reductase] <=> 2 Triphosphate + 2 Adenosyl cobyrinate a,c diamide + [Oxidized NADPH---hemoprotein reductase] (R12184, EC 2.5.1.17). Catalysed by cob(I)alamin adenosyltransferase: EQY75_03565.
  2-Hydroxy-6-ketononatrienedioate <=> 2-Hydroxy-2,4-pentadienoate. 2-Hydroxy-6-ketononatrienedioate + H2O <=> 2-Hydroxy-2,4-pentadienoate + Fumarate (R06789, EC 3.7.1.14). Catalysed by 2-hydroxy-6-oxonona-2,4-dienedioate hydrolase: EQY75_01980.
  Phenylacetyl-CoA <=> 2-(1,2-Epoxy-1,2-dihydrophenyl)acetyl-CoA. Phenylacetyl-CoA + Oxygen + NADPH + H+ <=> 2-(1,2-Epoxy-1,2-dihydrophenyl)acetyl-CoA + H2O + NADP+ (R09838, EC 1.14.13.149). Catalysed by ring-1,2-phenylacetyl-CoA epoxidase subunit PaaE: EQY75_13305.
  (3S)-3-Hydroxyadipyl-CoA <=> 3-Oxoadipyl-CoA. (3S)-3-Hydroxyadipyl-CoA + NAD+ <=> 3-Oxoadipyl-CoA + NADH + H+ (R06941, EC 1.1.1.157). Catalysed by 3-hydroxybutyryl-CoA dehydrogenase: EQY75_07345.
  3-Oxoadipyl-CoA <=> Succinyl-CoA. Succinyl-CoA + Acetyl-CoA <=> CoA + 3-Oxoadipyl-CoA (R00829, EC 2.3.1.16). Catalysed by acetyl-CoA acyltransferase: EQY75_07980.
  Coproporphyrin III <=> Fe-coproporphyrin III. Fe-coproporphyrin III + 2 H+ <=> Coproporphyrin III + Fe2+ (R11329, EC 4.99.1.9). Catalysed by protoporphyrin/coproporphyrin ferrochelatase: EQY75_13705.
  L-Tryptophan <=> L-Formylkynurenine. L-Tryptophan + Oxygen <=> L-Formylkynurenine (R00678, EC 1.13.11.11). Catalysed by tryptophan 2,3-dioxygenase: EQY75_12040.
  L-Kynurenine <=> 3-Hydroxy-L-kynurenine. L-Kynurenine + Oxygen + NADPH + H+ <=> 3-Hydroxy-L-kynurenine + NADP+ + H2O (R01960, EC 1.14.13.9). Catalysed by kynurenine 3-monooxygenase: EQY75_02355.
  3-Hydroxy-L-kynurenine <=> 3-Hydroxyanthranilate. 3-Hydroxy-L-kynurenine + H2O <=> 3-Hydroxyanthranilate + L-Alanine (R02668, EC 3.7.1.3). Catalysed by kynureninase: kynU (EQY75_02315).
  Deamino-NAD+ <=> NAD+. ATP + Deamino-NAD+ + Ammonia <=> AMP + Diphosphate + NAD+ (R00189, EC 6.3.1.5). Catalysed by NAD+ synthase: nadE (EQY75_01950), nadE (EQY75_04595).
  (Z)-But-2-ene-1,2,3-tricarboxylate <=> (2S,3R)-3-Hydroxybutane-1,2,3-tricarboxylate. (2S,3R)-3-Hydroxybutane-1,2,3-tricarboxylate <=> (Z)-But-2-ene-1,2,3-tricarboxylate + H2O (R04425, EC 4.2.1.99). Catalysed by aconitate hydratase A / 2-methylisocitrate dehydratase: EQY75_03110.
  L-Leucine <=> 4-Methyl-2-oxopentanoate. L-Leucine + 2-Oxoglutarate <=> 4-Methyl-2-oxopentanoate + L-Glutamate (R01090, EC 2.6.1.42). Catalysed by branched-chain amino acid aminotransferase: EQY75_04815, EQY75_09230.
  4-Methyl-2-oxopentanoate + Thiamin diphosphate <=> 3-Methyl-1-hydroxybutyl-ThPP + CO2 (R07601, EC 1.2.4.4). Catalysed by 2-oxoisovalerate dehydrogenase E1 component: EQY75_06015.
  3-Methyl-1-hydroxybutyl-ThPP + Enzyme N6-(lipoyl)lysine <=> [Dihydrolipoyllysine-residue (2-methylpropanoyl)transferase] S-(3-methylbutanoyl)dihydrolipoyllysine + Thiamin diphosphate (R07602, EC 1.2.4.4). Catalysed by 2-oxoisovalerate dehydrogenase E1 component: EQY75_06015.
  3-Methylcrotonyl-CoA <=> 3-Methylglutaconyl-CoA. ATP + 3-Methylcrotonyl-CoA + HCO3- <=> ADP + Orthophosphate + 3-Methylglutaconyl-CoA (R04138, EC 6.4.1.4). Catalysed by 3-methylcrotonyl-CoA carboxylase beta subunit: EQY75_07030.
  (S)-3-Hydroxy-3-methylglutaryl-CoA <=> Acetoacetate. (S)-3-Hydroxy-3-methylglutaryl-CoA <=> Acetyl-CoA + Acetoacetate (R01360, EC 4.1.3.4). Catalysed by hydroxymethylglutaryl-CoA lyase: EQY75_09065.
  D-Glyceraldehyde 3-phosphate + Pyruvate <=> 1-Deoxy-D-xylulose 5-phosphate. Pyruvate + D-Glyceraldehyde 3-phosphate <=> 1-Deoxy-D-xylulose 5-phosphate + CO2 (R05636, EC 2.2.1.7). Catalysed by 1-deoxy-D-xylulose-5-phosphate synthase: EQY75_00050.
  Oxaloacetate <=> L-Aspartate. L-Aspartate + 2-Oxoglutarate <=> Oxaloacetate + L-Glutamate (R00355, EC 2.6.1.1). Catalysed by aspartate aminotransferase: EQY75_02160, EQY75_02420.
  Anthraniloyl-CoA <=> 2-Methylquinolin-4-ol. Anthraniloyl-CoA + 2 Malonyl-CoA <=> 2-Methylquinolin-4-ol + 3 CO2 + 3 CoA (R12049, EC 2.3.1.-). Catalysed by acyl carrier protein: EQY75_06060, EQY75_12410.
  Indoleglycerol phosphate <=> Indole. Indoleglycerol phosphate <=> Indole + D-Glyceraldehyde 3-phosphate (R02340, EC 4.2.1.20). Catalysed by tryptophan synthase alpha chain: EQY75_02575; tryptophan synthase beta chain: trpB.
  Acetate <=> Acetyl-CoA. ATP + Acetate + CoA <=> AMP + Diphosphate + Acetyl-CoA (R00235, EC 6.2.1.1). Catalysed by acetyl-CoA synthetase: acs (EQY75_10790).
  L-Gulonate <=> L-Gulono-1,4-lactone. L-Gulono-1,4-lactone + H2O <=> L-Gulonate (R02933, EC 3.1.1.17). Catalysed by gluconolactonase: EQY75_12915.
  5,10-Methylenetetrahydrofolate <=> 5-Methyltetrahydrofolate. 5-Methyltetrahydrofolate + NAD+ <=> 5,10-Methylenetetrahydrofolate + NADH + H+ (R07168, EC 1.5.1.54). Catalysed by methylenetetrahydrofolate reductase (NADH): metF (EQY75_01765).
  2-Oxo-3-hydroxy-4-phosphobutanoate <=> O-Phospho-4-hydroxy-L-threonine. O-Phospho-4-hydroxy-L-threonine + 2-Oxoglutarate <=> 2-Oxo-3-hydroxy-4-phosphobutanoate + L-Glutamate (R05085, EC 2.6.1.52). Catalysed by phosphoserine aminotransferase: serC.
  3-Amino-2-oxopropyl phosphate <=> Pyridoxine phosphate. 3-Amino-2-oxopropyl phosphate + 1-Deoxy-D-xylulose 5-phosphate <=> Pyridoxine phosphate + Orthophosphate + 2 H2O (R05838, EC 2.6.99.2). Catalysed by pyridoxine 5-phosphate synthase: EQY75_01610.
  Pyridoxine phosphate <=> Pyridoxal phosphate. Pyridoxine phosphate + Oxygen <=> Hydrogen peroxide + Pyridoxal phosphate (R00278, EC 1.4.3.5). Catalysed by pyridoxamine 5'-phosphate oxidase: EQY75_03750, pdxH (EQY75_04035).
  D-Glyceraldehyde 3-phosphate <=> 3-Phospho-D-glycerate. D-Glyceraldehyde 3-phosphate + NADP+ + H2O <=> 3-Phospho-D-glycerate + NADPH + H+ (R01058, EC 1.2.1.9). Catalysed by glyceraldehyde-3-phosphate dehydrogenase (NADP+): EQY75_05770.
  IMP <=> Inosine. IMP + H2O <=> Inosine + Orthophosphate (R01126, EC 3.1.3.5). Catalysed by 5'-nucleotidase: EQY75_07450; 5'/3'-nucleotidase: surE.
  AMP <=> Adenosine. AMP + H2O <=> Adenosine + Orthophosphate (R00183, EC 3.1.3.5). Catalysed by 5'-nucleotidase: EQY75_07450; 5'/3'-nucleotidase: surE.
  Inosine <=> Hypoxanthine. Inosine + Orthophosphate <=> Hypoxanthine + alpha-D-Ribose 1-phosphate (R01863, EC 2.4.2.1). Catalysed by purine-nucleoside phosphorylase: EQY75_11145; purine-nucleoside phosphorylase: deoD.
  Thiamin monophosphate <=> Thiamine. Thiamin monophosphate + H2O <=> Thiamine + Orthophosphate (R02135, EC 3.1.3.1, 3.1.3.100). Catalysed by alkaline phosphatase: EQY75_05225; ribosome biogenesis GTPase / thiamine phosphate phosphatase: rsgA (EQY75_01890).
  2-trans,6-trans-Farnesal <=> Farnesoic acid. 2-trans,6-trans-Farnesal + NAD+ + H2O <=> Farnesoic acid + NADH + H+ (R08146, EC 1.2.1.3). Catalysed by aldehyde dehydrogenase (NAD+): EQY75_05745.
  3-Ureidopropionate <=> beta-Alanine. 3-Ureidopropionate + H2O <=> beta-Alanine + CO2 + Ammonia (R00905, EC 3.5.1.6). Catalysed by beta-ureidopropionase / N-carbamoyl-L-amino-acid hydrolase: EQY75_03835.
  (R)-3-Ureidoisobutyrate <=> (R)-3-Amino-2-methylpropanoate. (R)-3-Ureidoisobutyrate + H2O <=> (R)-3-Amino-2-methylpropanoate + CO2 + Ammonia (R04666, EC 3.5.1.6). Catalysed by beta-ureidopropionase / N-carbamoyl-L-amino-acid hydrolase: EQY75_03835.
  ADP-glucose <=> Amylose. ADP-glucose + Amylose <=> ADP + Amylose (R02421, EC 2.4.1.21). Catalysed by starch synthase: EQY75_10025, EQY75_11900.
  Amylose <=> Starch (R02110, EC 2.4.1.18). Catalysed by 1,4-alpha-glucan branching enzyme: glgB (EQY75_03950).
  (Gal)1 (GlcNAc)2 (S)1 <=> (Gal)1 (GlcNAc)1 (S)1. G13074 + H2O <=> G01391 + N-Acetyl-D-glucosamine (R07809, EC 3.2.1.52). Catalysed by hexosaminidase: EQY75_08915.
  (Gal)1 (GlcNAc)2 (S)2 <=> (Gal)1 (GlcNAc)1 (S)1. G13073 + H2O <=> G01391 + N-Acetyl-D-glucosamine 6-sulfate (R07810, EC 3.2.1.52). Catalysed by hexosaminidase: EQY75_08915.
  7,8-Dihydroneopterin 3'-triphosphate <=> 6-Pyruvoyltetrahydropterin. 7,8-Dihydroneopterin 3'-triphosphate <=> 6-Pyruvoyltetrahydropterin + Triphosphate (R04286, EC 4.2.3.12). Catalysed by 6-pyruvoyltetrahydropterin/6-carboxytetrahydropterin synthase: EQY75_02815, EQY75_12495.
  L-Serine <=> O-Acetyl-L-serine. L-Serine + Acetyl-CoA <=> O-Acetyl-L-serine + CoA (R00586, EC 2.3.1.30). Catalysed by serine O-acetyltransferase: EQY75_06435.
  Ammonia <=> L-Glutamine. ATP + L-Glutamate + Ammonia <=> ADP + Orthophosphate + L-Glutamine (R00253, EC 6.3.1.2). Catalysed by glutamine synthetase: EQY75_09340, EQY75_09345.
  (2R)-3-Sulfolactate <=> 3-Sulfopyruvate. (2R)-3-Sulfolactate + NAD+ <=> 3-Sulfopyruvate + NADH + H+ (R07136, EC 1.1.1.37). Catalysed by malate dehydrogenase: mdh.
  N-Acetylornithine <=> L-Ornithine. N-Acetylornithine + H2O <=> Acetate + L-Ornithine (R00669, EC 3.5.1.16). Catalysed by acetylornithine deacetylase: EQY75_11230.
  L-Arginine <=> L-Ornithine + Urea. L-Arginine + H2O <=> L-Ornithine + Urea (R00551, EC 3.5.3.1). Catalysed by arginase: speB (EQY75_06735).
  3-Dehydrosphinganine <=> Sphinganine. Sphinganine + NADP+ <=> 3-Dehydrosphinganine + NADPH + H+ (R02978, EC 1.1.1.102). Catalysed by 3-dehydrosphinganine reductase: EQY75_07235.
  4'-Dephosphorylated 1-PEtN-KDO-lipid A <=> H. pylori KDO-lipid A. 4'-Dephosphorylated 1-PEtN-KDO-lipid A + H2O <=> H. pylori KDO-lipid A + (R)-3-(Tetradecanoyloxy)hexadecanoic acid (R12204, EC 3.1.1.-). Catalysed by lipid A 3-O-deacylase: EQY75_09805.
  3-Aminopropanal <=> beta-Alanine. 3-Aminopropanal + NAD+ + H2O <=> beta-Alanine + NADH + H+ (R00904, EC 1.2.1.3). Catalysed by aldehyde dehydrogenase (NAD+): EQY75_05745.
  8-Amino-7-(carboxyamino)nonanoate <=> Dethiobiotin. 8-Amino-7-(carboxyamino)nonanoate + ATP <=> Dethiobiotin + ADP + Orthophosphate (R12934, EC 6.3.3.3). Catalysed by dethiobiotin synthetase: bioD.
  L-Glutamate + L-Cysteine <=> gamma-L-Glutamyl-L-cysteine. ATP + L-Glutamate + L-Cysteine <=> ADP + Orthophosphate + gamma-L-Glutamyl-L-cysteine (R00894, EC 6.3.2.2). Catalysed by glutamate---cysteine ligase / carboxylate-amine ligase: EQY75_12620.
  UDP-2-acetamido-2-deoxy-alpha-D-ribo-hex-3-uluronate <=> UDP-2-acetamido-3-amino-2,3-dideoxy-alpha-D-glucuronate. UDP-2-acetamido-2-deoxy-alpha-D-ribo-hex-3-uluronate + L-Glutamate <=> UDP-2-acetamido-3-amino-2,3-dideoxy-alpha-D-glucuronate + 2-Oxoglutarate (R10141, EC 2.6.1.98). Catalysed by UDP-2-acetamido-2-deoxy-ribo-hexuluronate aminotransferase: EQY75_01040.
  N4-Acetylaminobutanal <=> 4-Acetamidobutanoate. N4-Acetylaminobutanal + NAD+ + H2O <=> 4-Acetamidobutanoate + NADH + H+ (R05050, EC 1.2.1.3). Catalysed by aldehyde dehydrogenase (NAD+): EQY75_05745.
  (S)-Malate <=> Pyruvate + CO2. (S)-Malate + NADP+ <=> Pyruvate + CO2 + NADPH + H+ (R00216, EC 1.1.1.40). Catalysed by malate dehydrogenase (oxaloacetate-decarboxylating)(NADP+): EQY75_01305.
  1-Acyl-sn-glycerol 3-phosphate <=> Phosphatidate. Phosphatidate + CoA <=> 1-Acyl-sn-glycerol 3-phosphate + Acyl-CoA (R02241, EC 2.3.1.51). Catalysed by 1-acyl-sn-glycerol-3-phosphate acyltransferase: EQY75_13785.
  Canthaxanthin <=> Phoenicoxanthin. Canthaxanthin + 2 Reduced ferredoxin + H+ + Oxygen <=> Phoenicoxanthin + 2 Oxidized ferredoxin + H2O (R07568, EC 1.14.15.24). Catalysed by beta-carotene 3-hydroxylase: EQY75_03135.
  Phoenicoxanthin <=> Astaxanthin. Phoenicoxanthin + 2 Reduced ferredoxin + H+ + Oxygen <=> Astaxanthin + 2 Oxidized ferredoxin + H2O (R07572, EC 1.14.15.24). Catalysed by beta-carotene 3-hydroxylase: EQY75_03135.
  1,6-Anhydro-N-acetyl-beta-muramate <=> N-Acetylmuramic acid 6-phosphate. ATP + 1,6-Anhydro-N-acetyl-beta-muramate + H2O <=> ADP + N-Acetylmuramic acid 6-phosphate (R12755, EC 2.7.1.170). Catalysed by anhydro-N-acetylmuramic acid kinase: EQY75_08470.
  dTDP-4-amino-4,6-dideoxy-D-glucose <=> dTDP-4-acetamido-4,6-dideoxy-D-glucose. Acetyl-CoA + dTDP-4-amino-4,6-dideoxy-D-glucose <=> CoA + dTDP-4-acetamido-4,6-dideoxy-D-glucose (R10174, EC 2.3.1.209). Catalysed by dTDP-4-amino-4,6-dideoxy-D-glucose acyltransferase: EQY75_04610.
  Prephenate <=> 3-(4-Hydroxyphenyl)pyruvate. Prephenate + NAD+ <=> 3-(4-Hydroxyphenyl)pyruvate + CO2 + NADH + H+ (R01728, EC 1.3.1.12). Catalysed by prephenate dehydrogenase: EQY75_01865.
  alpha-D-Glucose 6-phosphate <=> D-Glucose 1-phosphate. D-Glucose 1-phosphate <=> alpha-D-Glucose 6-phosphate (R00959, EC 5.4.2.2). Catalysed by phosphoglucomutase: EQY75_07920.
  L-Arogenate <=> L-Phenylalanine. L-Arogenate <=> L-Phenylalanine + H2O + CO2 (R00691, EC 4.2.1.51). Catalysed by prephenate dehydratase: EQY75_01855.
  L-Glutamate 5-semialdehyde <=> L-Glutamate. L-Glutamate 5-semialdehyde + NADP+ + H2O <=> L-Glutamate + NADPH + H+ (R13148, EC 1.2.1.88). Catalysed by 1-pyrroline-5-carboxylate dehydrogenase: pruA (EQY75_02175).
  UDP-N-acetyl-alpha-D-glucosamine <=> UDP-N-acetyl-D-mannosamine (R00420, EC 5.1.3.14). Catalysed by UDP-N-acetylglucosamine 2-epimerase (non-hydrolysing): EQY75_13155.
  Hexadecanoic acid <=> Palmitoyl-CoA. ATP + Hexadecanoic acid + CoA <=> AMP + Palmitoyl-CoA + Diphosphate (R01280, EC 6.2.1.3). Catalysed by long-chain-fatty-acid---CoA ligase: EQY75_04590, EQY75_07965.
  D-Ribose 5-phosphate <=> 5-Phospho-alpha-D-ribose 1-diphosphate. ATP + D-Ribose 5-phosphate <=> AMP + 5-Phospho-alpha-D-ribose 1-diphosphate (R01049, EC 2.7.6.1). Catalysed by ribose-phosphate pyrophosphokinase: EQY75_00630.
  2-Oxoadipate <=> Glutaryl-CoA. 2-Oxoadipate + CoA + NAD+ <=> Glutaryl-CoA + CO2 + NADH + H+ (R01933, EC 1.2.1.-). Catalysed by dihydrolipoyl dehydrogenase: lpdA; 2-oxoglutarate dehydrogenase E2 component (dihydrolipoamide succinyltransferase): odhB, EQY75_02965.
  3-Oxostearoyl-[acp] <=> (3R)-3-Hydroxyoctadecanoyl-[acyl-carrier protein]. 3-Oxostearoyl-[acp] + NADPH + H+ <=> (3R)-3-Hydroxyoctadecanoyl-[acyl-carrier protein] + NADP+ (R07763, EC 1.1.1.100). Catalysed by 3-oxoacyl-[acyl-carrier protein] reductase: EQY75_06200, fabG, EQY75_10290.
  (3R)-3-Hydroxyoctadecanoyl-[acyl-carrier protein] <=> (2E)-Octadecenoyl-[acp]. (3R)-3-Hydroxyoctadecanoyl-[acyl-carrier protein] <=> (2E)-Octadecenoyl-[acp] + H2O (R07764, EC 2.3.1.-, 4.2.1.-). Catalysed by 3-hydroxyacyl-[acyl-carrier-protein] dehydratase: EQY75_06050.
  (2E)-Octadecenoyl-[acp] <=> Octadecanoyl-[acyl-carrier protein]. (2E)-Octadecenoyl-[acp] + NADH + H+ <=> Octadecanoyl-[acyl-carrier protein] + NAD+ (R07765, EC 1.3.1.9). Catalysed by enoyl-[acyl-carrier protein] reductase I: EQY75_07405; enoyl-[acyl-carrier protein] reductase II: EQY75_03815.
  Links beta-Carotene and Zeaxanthin. beta-Carotene + 4 Reduced ferredoxin + 2 H+ + 2 Oxygen <=> Zeaxanthin + 4 Oxidized ferredoxin + 2 H2O (R09747, EC 1.14.15.24). Catalysed by beta-carotene 3-hydroxylase: EQY75_03135.
  CoA <=> Acyl-carrier protein. CoA + Apo-[acyl-carrier protein] <=> Adenosine 3',5'-bisphosphate + Acyl-carrier protein (R01625, EC 2.7.8.-). Catalysed by 4'-phosphopantetheinyl transferase: EQY75_04735, EQY75_11745.
  Acyl-carrier protein <=> Pantetheine 4'-phosphate. Acyl-carrier protein + H2O <=> Pantetheine 4'-phosphate + Apo-[acyl-carrier protein] (R01623, EC 3.1.4.14). Catalysed by acyl carrier protein phosphodiesterase: EQY75_05910.
  Hexadecanoyl-[acp] <=> Hexadecenoyl-[acyl-carrier protein]. Hexadecanoyl-[acp] + 2 Reduced ferredoxin + Oxygen + 2 H+ <=> Hexadecenoyl-[acyl-carrier protein] + 2 Oxidized ferredoxin + 2 H2O (R08161, EC 1.14.19.2). Catalysed by acyl-[acyl-carrier protein] desaturase: EQY75_12265.
  Acetoacetyl-CoA <=> Acetoacetate. Succinyl-CoA + Acetoacetate <=> Succinate + Acetoacetyl-CoA (R00410, EC 2.8.3.5). Catalysed by 3-oxoacid CoA-transferase subunit A: EQY75_13470; 3-oxoacid CoA-transferase subunit B: EQY75_13475.
  Acetoacetyl-CoA <=> (S)-3-Hydroxybutanoyl-CoA. (S)-3-Hydroxybutanoyl-CoA + NADP+ <=> Acetoacetyl-CoA + NADPH + H+ (R01976, EC 1.1.1.157). Catalysed by 3-hydroxybutyryl-CoA dehydrogenase: EQY75_07345.
  Episterol <=> 5,7,24(28)-Ergostatrienol. Episterol + 2 Ferrocytochrome b5 + Oxygen + 2 H+ <=> 5,7,24(28)-Ergostatrienol + 2 Ferricytochrome b5 + 2 H2O (R07505). Catalysed by Delta7-sterol 5-desaturase: EQY75_06655.
  Propanoyl-CoA <=> 2-Methylacetoacetyl-CoA. Propanoyl-CoA + Acetyl-CoA <=> CoA + 2-Methylacetoacetyl-CoA (R00927, EC 2.3.1.16). Catalysed by acetyl-CoA acyltransferase: EQY75_07980.
  L-Glutamate <=> L-Glutamine. L-Glutamine + H2O <=> L-Glutamate + Ammonia (R00256, EC 6.3.5.5). Catalysed by carbamoyl-phosphate synthase small subunit: carA.

This pathway is Metabolic pathways - Muriicola soli.
KEGG pathway mur01100
